# Metabolic pathways - Sporothrix schenckii (part 4 of 10)
KEGG pathway ssck01100
Organism: Sporothrix schenckii (Eukaryotes > Fungi > Ascomycetes > Sordariomycetes)
Genes are placed on KEGG's reference pathway by orthology. The organism may not use every step.

beta-Oxidation (module M00087, partly present)
(10) 2-trans-Dodecenoyl-CoA <=> (S)-3-Hydroxydodecanoyl-CoA. (S)-3-Hydroxydodecanoyl-CoA <=> 2-trans-Dodecenoyl-CoA + H2O (R04170, EC 4.2.1.17). Catalysed by enoyl-CoA hydratase: SPSK_09558.
(11) (S)-3-Hydroxydodecanoyl-CoA <=> 3-Oxododecanoyl-CoA. Reaction R04741. No gene is listed for this step.
(12) 3-Oxododecanoyl-CoA <=> Decanoyl-CoA + Acetyl-CoA. Decanoyl-CoA + Acetyl-CoA <=> CoA + 3-Oxododecanoyl-CoA (R04742, EC 2.3.1.16). Catalysed by acetyl-CoA acyltransferase 1: SPSK_02530, SPSK_04310, SPSK_09295.
(13) Decanoyl-CoA <=> trans-Dec-2-enoyl-CoA. Decanoyl-CoA + FAD <=> trans-Dec-2-enoyl-CoA + FADH2 (R04754, EC 1.3.8.7). Catalysed by acyl-CoA dehydrogenase: SPSK_00035, SPSK_01710, SPSK_05227.
(14) trans-Dec-2-enoyl-CoA <=> (S)-Hydroxydecanoyl-CoA. (S)-Hydroxydecanoyl-CoA <=> trans-Dec-2-enoyl-CoA + H2O (R04744, EC 4.2.1.17). Catalysed by enoyl-CoA hydratase: SPSK_09558.
(15) (S)-Hydroxydecanoyl-CoA <=> 3-Oxodecanoyl-CoA. Reaction R04743. No gene is listed for this step.
(16) 3-Oxodecanoyl-CoA <=> Octanoyl-CoA + Acetyl-CoA. Octanoyl-CoA + Acetyl-CoA <=> CoA + 3-Oxodecanoyl-CoA (R03778, EC 2.3.1.16). Catalysed by acetyl-CoA acyltransferase 1: SPSK_02530, SPSK_04310, SPSK_09295.
(17) Octanoyl-CoA <=> trans-Oct-2-enoyl-CoA. Octanoyl-CoA + FAD <=> trans-Oct-2-enoyl-CoA + FADH2 (R03777, EC 1.3.8.7). Catalysed by acyl-CoA dehydrogenase: SPSK_00035, SPSK_01710, SPSK_05227.
(18) trans-Oct-2-enoyl-CoA <=> (S)-3-Hydroxyoctanoyl-CoA. (S)-3-Hydroxyoctanoyl-CoA <=> trans-Oct-2-enoyl-CoA + H2O (R04746, EC 4.2.1.17). Catalysed by enoyl-CoA hydratase: SPSK_09558.
(19) (S)-3-Hydroxyoctanoyl-CoA <=> 3-Oxooctanoyl-CoA. Reaction R04745. No gene is listed for this step.
(20) 3-Oxooctanoyl-CoA <=> Hexanoyl-CoA + Acetyl-CoA. Hexanoyl-CoA + Acetyl-CoA <=> CoA + 3-Oxooctanoyl-CoA (R04747, EC 2.3.1.16). Catalysed by acetyl-CoA acyltransferase 1: SPSK_02530, SPSK_04310, SPSK_09295.
(21) Hexanoyl-CoA <=> trans-Hex-2-enoyl-CoA. Hexanoyl-CoA + FAD <=> trans-Hex-2-enoyl-CoA + FADH2 (R04751, EC 1.3.8.5, 1.3.8.7). Catalysed by acyl-CoA dehydrogenase: SPSK_00035, SPSK_01710, SPSK_05227; short-chain 2-methylacyl-CoA dehydrogenase: SPSK_09149.
(22) trans-Hex-2-enoyl-CoA <=> (S)-Hydroxyhexanoyl-CoA. (S)-Hydroxyhexanoyl-CoA <=> trans-Hex-2-enoyl-CoA + H2O (R04749, EC 4.2.1.17). Catalysed by enoyl-CoA hydratase: SPSK_09558.
(23) (S)-Hydroxyhexanoyl-CoA <=> 3-Oxohexanoyl-CoA. Reaction R04748. No gene is listed for this step.
(24) 3-Oxohexanoyl-CoA <=> Butanoyl-CoA + Acetyl-CoA. Acetyl-CoA + Butanoyl-CoA <=> CoA + 3-Oxohexanoyl-CoA (R01177, EC 2.3.1.16, 2.3.1.9). Catalysed by acetyl-CoA C-acetyltransferase: SPSK_00811, SPSK_01748, SPSK_05258; acetyl-CoA acyltransferase 1: SPSK_02530, SPSK_04310, SPSK_09295.
(25) Butanoyl-CoA <=> Crotonoyl-CoA. Butanoyl-CoA + FAD <=> FADH2 + Crotonoyl-CoA (R01175, EC 1.3.8.7). Catalysed by acyl-CoA dehydrogenase: SPSK_00035, SPSK_01710, SPSK_05227; short-chain 2-methylacyl-CoA dehydrogenase: SPSK_09149.
(26) Crotonoyl-CoA <=> (S)-3-Hydroxybutanoyl-CoA. (S)-3-Hydroxybutanoyl-CoA <=> Crotonoyl-CoA + H2O (R03026, EC 4.2.1.17). Catalysed by enoyl-CoA hydratase: SPSK_09558.
(27) (S)-3-Hydroxybutanoyl-CoA <=> Acetoacetyl-CoA. Reaction R01975. No gene is listed for this step.
(28) Acetoacetyl-CoA <=> Acetyl-CoA. Reaction R00238 (SPSK_00811, SPSK_01748, SPSK_05258, SPSK_02530, SPSK_04310, SPSK_09295), as in step 1 of module M00095.

Ergocalciferol biosynthesis, FPP => ergosterol/ergocalciferol (module M00102, partly present)
(1) trans,trans-Farnesyl diphosphate <=> Presqualene diphosphate. 2 trans,trans-Farnesyl diphosphate <=> Diphosphate + Presqualene diphosphate (R00702, EC 2.5.1.21). Catalysed by farnesyl-diphosphate farnesyltransferase: SPSK_09158.
(2) Presqualene diphosphate <=> Squalene. Presqualene diphosphate + NADPH + H+ <=> Diphosphate + Squalene + NADP+ (R02872, EC 2.5.1.21). Catalysed by farnesyl-diphosphate farnesyltransferase: SPSK_09158.
(3) Squalene <=> (S)-2,3-Epoxysqualene. Squalene + Oxygen + [Reduced NADPH---hemoprotein reductase] <=> (S)-2,3-Epoxysqualene + [Oxidized NADPH---hemoprotein reductase] + H2O (R02874, EC 1.14.14.17). Catalysed by squalene monooxygenase: SPSK_03260.
(4) (S)-2,3-Epoxysqualene <=> Lanosterol. Reaction R03199. No gene is listed for this step.
(5) Lanosterol <=> 4,4-Dimethyl-5alpha-cholesta-8,14,24-trien-3beta-ol. Lanosterol + 3 [Reduced NADPH---hemoprotein reductase] + 3 Oxygen <=> 4,4-Dimethyl-5alpha-cholesta-8,14,24-trien-3beta-ol + Formate + 3 [Oxidized NADPH---hemoprotein reductase] + 4 H2O (R05640, EC 1.14.14.154). Catalysed by sterol 14alpha-demethylase: SPSK_09044.
(6) 4,4-Dimethyl-5alpha-cholesta-8,14,24-trien-3beta-ol <=> 14-Demethyllanosterol. 14-Demethyllanosterol + NADP+ <=> 4,4-Dimethyl-5alpha-cholesta-8,14,24-trien-3beta-ol + NADPH + H+ (R05639, EC 1.3.1.70). Catalysed by Delta14-sterol reductase: SPSK_01119.
(7) 14-Demethyllanosterol <=> 4alpha-Methylzymosterol-4-carboxylate. 14-Demethyllanosterol + 6 Ferrocytochrome b5 + 3 Oxygen + 6 H+ <=> 4alpha-Methylzymosterol-4-carboxylate + 6 Ferricytochrome b5 + 4 H2O (R07509, EC 1.14.18.9). Catalysed by methylsterol monooxygenase: SPSK_03491.
(8) 4alpha-Methylzymosterol-4-carboxylate <=> 3-Keto-4-methylzymosterol. 4alpha-Methylzymosterol-4-carboxylate + NADP+ <=> 3-Keto-4-methylzymosterol + NADPH + H+ + CO2 (R07494, EC 1.1.1.170). Catalysed by sterol-4alpha-carboxylate 3-dehydrogenase (decarboxylating): SPSK_09448, SPSK_09457.
(9) 3-Keto-4-methylzymosterol <=> 4alpha-Methylzymosterol. 3-Keto-4-methylzymosterol + NADPH + H+ <=> 4alpha-Methylzymosterol + NADP+ (R07495, EC 1.1.1.270). Catalysed by 3-keto steroid reductase: SPSK_07425.
(10) 4alpha-Methylzymosterol <=> 4alpha-Carboxy-5alpha-cholesta-8,24-dien-3beta-ol. 4alpha-Methylzymosterol + 6 Ferrocytochrome b5 + 3 Oxygen + 6 H+ <=> 4alpha-Carboxy-5alpha-cholesta-8,24-dien-3beta-ol + 6 Ferricytochrome b5 + 4 H2O (R12403, EC 1.14.18.9). Catalysed by methylsterol monooxygenase: SPSK_03491.
(11) 4alpha-Carboxy-5alpha-cholesta-8,24-dien-3beta-ol <=> Zymosterone. 4alpha-Carboxy-5alpha-cholesta-8,24-dien-3beta-ol + NADP+ <=> Zymosterone + NADPH + H+ + CO2 (R12404, EC 1.1.1.170). Catalysed by sterol-4alpha-carboxylate 3-dehydrogenase (decarboxylating): SPSK_09448, SPSK_09457.
(12) Zymosterone <=> Zymosterol. Zymosterone + NADPH + H+ <=> Zymosterol + NADP+ (R12405, EC 1.1.1.270). Catalysed by 3-keto steroid reductase: SPSK_07425.
(13) Zymosterol <=> Fecosterol. S-Adenosyl-L-methionine + Zymosterol <=> S-Adenosyl-L-homocysteine + Fecosterol (R04427, EC 2.1.1.41). Catalysed by sterol 24-C-methyltransferase: SPSK_06325, SPSK_06557, SPSK_06653.
(14) Fecosterol <=> Episterol (R07497). Catalysed by C-8 sterol isomerase: SPSK_04480.
(15) Episterol <=> 5-Dehydroepisterol. Episterol + 2 Ferrocytochrome b5 + Oxygen + 2 H+ <=> 5-Dehydroepisterol + 2 Ferricytochrome b5 + 2 H2O (R07491, EC 1.14.19.20). Catalysed by Delta7-sterol 5-desaturase: SPSK_02588.
(16) 5-Dehydroepisterol <=> Ergosta-5,7,22,24(28)-tetraen-3beta-ol. 5-Dehydroepisterol + NADPH + H+ + Oxygen <=> Ergosta-5,7,22,24(28)-tetraen-3beta-ol + NADP+ + 2 H2O (R07506, EC 1.14.19.41). Catalysed by sterol 22-desaturase: SPSK_00476.
(17) Ergosta-5,7,22,24(28)-tetraen-3beta-ol <=> Ergosterol. Ergosterol + NADP+ <=> Ergosta-5,7,22,24(28)-tetraen-3beta-ol + NADPH + H+ (R05641, EC 1.3.1.71). Catalysed by Delta24(24(1))-sterol reductase: SPSK_05103.
(18) Ergosterol <=> Vitamin D2. Ergosterol + hn <=> Vitamin D2 (R03677). Non-enzymatic.

Cholesterol biosynthesis, FPP => cholesterol (module M00101, partly present)
(1) trans,trans-Farnesyl diphosphate <=> Presqualene diphosphate. Reaction R00702 (SPSK_09158), as in step 1 of module M00102.
(2) Presqualene diphosphate <=> Squalene. Reaction R02872 (SPSK_09158), as in step 2 of module M00102.
(3) Squalene <=> (S)-2,3-Epoxysqualene. Reaction R02874 (SPSK_03260), as in step 3 of module M00102.
(4) (S)-2,3-Epoxysqualene <=> Lanosterol. Reaction R03199. No gene is listed for this step.
(5) Lanosterol <=> 4,4-Dimethyl-5alpha-cholesta-8,14,24-trien-3beta-ol. Reaction R05640 (SPSK_09044), as in step 5 of module M00102.
(6) 4,4-Dimethyl-5alpha-cholesta-8,14,24-trien-3beta-ol <=> 14-Demethyllanosterol. Reaction R05639 (SPSK_01119), as in step 6 of module M00102.
(7) 14-Demethyllanosterol <=> 4alpha-Methylzymosterol-4-carboxylate. Reaction R07509 (SPSK_03491), as in step 7 of module M00102.
(8) 4alpha-Methylzymosterol-4-carboxylate <=> 3-Keto-4-methylzymosterol. Reaction R07494 (SPSK_09448, SPSK_09457), as in step 8 of module M00102.
(9) 3-Keto-4-methylzymosterol <=> 4alpha-Methylzymosterol. Reaction R07495 (SPSK_07425), as in step 9 of module M00102.
(10) 4alpha-Methylzymosterol <=> 4alpha-Carboxy-5alpha-cholesta-8,24-dien-3beta-ol. Reaction R12403 (SPSK_03491), as in step 10 of module M00102.
(11) 4alpha-Carboxy-5alpha-cholesta-8,24-dien-3beta-ol <=> Zymosterone. Reaction R12404 (SPSK_09448, SPSK_09457), as in step 11 of module M00102.
(12) Zymosterone <=> Zymosterol. Reaction R12405 (SPSK_07425), as in step 12 of module M00102.
(13) Zymosterol <=> 5alpha-Cholest-8-en-3beta-ol. Zymosterol + NADPH + H+ <=> 5alpha-Cholest-8-en-3beta-ol + NADP+ (R07498, EC 1.3.1.72). Catalysed by Delta24-sterol reductase: SPSK_02409.
(14) 5alpha-Cholest-8-en-3beta-ol <=> Lathosterol. Lathosterol <=> 5alpha-Cholest-8-en-3beta-ol (R03353, EC 5.3.3.5). Catalysed by cholestenol Delta-isomerase: SPSK_04462.
(15) Lathosterol <=> 7-Dehydrocholesterol. Lathosterol + 2 Ferrocytochrome b5 + Oxygen + 2 H+ <=> 7-Dehydrocholesterol + 2 Ferricytochrome b5 + 2 H2O (R07215, EC 1.14.19.20). Catalysed by Delta7-sterol 5-desaturase: SPSK_02588.
(16) 7-Dehydrocholesterol <=> Cholesterol. Reaction R01451 or R01456. No gene is listed for this step.

Reductive pentose phosphate cycle (Calvin cycle) (module M00165, partly present)
(1) CO2 + D-Ribulose 1,5-bisphosphate <=> 3-Phospho-D-glycerate. Reaction R00024. No gene is listed for this step.
(2) 3-Phospho-D-glycerate <=> 3-Phospho-D-glyceroyl phosphate. Reaction R01512 (SPSK_06331), as in step 7 of module M00001.
(3) 3-Phospho-D-glyceroyl phosphate <=> D-Glyceraldehyde 3-phosphate. Reaction R01061 (SPSK_00294), as in step 6 of module M00001.
(4) D-Glyceraldehyde 3-phosphate <=> Glycerone phosphate. Reaction R01015 (SPSK_05531), as in step 5 of module M00001.
(5) D-Glyceraldehyde 3-phosphate + Glycerone phosphate <=> D-Fructose 1,6-bisphosphate. Reaction R01068 (SPSK_05365, SPSK_06486, SPSK_07851), as in step 4 of module M00001.
(6) D-Fructose 1,6-bisphosphate <=> D-Fructose 6-phosphate. Reaction R00762 (SPSK_04368), as in step 8 of module M00003.
(7) D-Fructose 6-phosphate + D-Glyceraldehyde 3-phosphate <=> D-Erythrose 4-phosphate + D-Xylulose 5-phosphate. Reaction R01067 (SPSK_04927), as in step 8 of module M00004.
(8) D-Erythrose 4-phosphate + Glycerone phosphate <=> Sedoheptulose 1,7-bisphosphate. Sedoheptulose 1,7-bisphosphate <=> Glycerone phosphate + D-Erythrose 4-phosphate (R01829, EC 4.1.2.13). Catalysed by fructose-bisphosphate aldolase, class II: SPSK_05365, SPSK_06486, SPSK_07851.
(9) From the product of step 7: D-Erythrose 4-phosphate + D-Fructose 6-phosphate <=> Sedoheptulose 7-phosphate + D-Glyceraldehyde 3-phosphate. Reaction R08575 (SPSK_06378, SPSK_09195, SPSK_09361), as in step 7 of module M00004.
(10) From the product of step 8: Sedoheptulose 1,7-bisphosphate <=> Sedoheptulose 7-phosphate. Sedoheptulose 1,7-bisphosphate + H2O <=> Sedoheptulose 7-phosphate + Orthophosphate (R01845, EC 3.1.3.37). Catalysed by sedoheptulose-bisphosphatase: SPSK_00308.
(11) Sedoheptulose 7-phosphate + D-Glyceraldehyde 3-phosphate <=> D-Ribose 5-phosphate + D-Xylulose 5-phosphate. Reaction R01641 (SPSK_04927), as in step 6 of module M00004.
(12) D-Ribose 5-phosphate <=> D-Ribulose 5-phosphate. Reaction R01056 (SPSK_07846, SPSK_08017), as in step 5 of module M00004.
(13) From the product of step 11: D-Xylulose 5-phosphate <=> D-Ribulose 5-phosphate. Reaction R01529 (SPSK_00887), as in step 4 of module M00004.
(14) D-Ribulose 5-phosphate <=> D-Ribulose 1,5-bisphosphate. Reaction R01523. No gene is listed for this step.

Tetrahydrofolate biosynthesis, GTP => THF (module M00126, partly present)
(1) GTP <=> Formamidopyrimidine nucleoside triphosphate. GTP + H2O <=> Formamidopyrimidine nucleoside triphosphate (R00428, EC 3.5.4.16). Catalysed by GTP cyclohydrolase IA: SPSK_07760.
(2) Formamidopyrimidine nucleoside triphosphate <=> 2,5-Diaminopyrimidine nucleoside triphosphate. Formamidopyrimidine nucleoside triphosphate + H2O <=> 2,5-Diaminopyrimidine nucleoside triphosphate + Formate (R05046, EC 3.5.4.16). Catalysed by GTP cyclohydrolase IA: SPSK_07760.
(3) 2,5-Diaminopyrimidine nucleoside triphosphate <=> 2,5-Diamino-6-(5'-triphosphoryl-3',4'-trihydroxy-2'-oxopentyl)-amino-4-oxopyrimidine (R05048, EC 3.5.4.16). Catalysed by GTP cyclohydrolase IA: SPSK_07760.
(4) 2,5-Diamino-6-(5'-triphosphoryl-3',4'-trihydroxy-2'-oxopentyl)-amino-4-oxopyrimidine <=> 7,8-Dihydroneopterin 3'-triphosphate. 7,8-Dihydroneopterin 3'-triphosphate + H2O <=> 2,5-Diamino-6-(5'-triphosphoryl-3',4'-trihydroxy-2'-oxopentyl)-amino-4-oxopyrimidine (R04639, EC 3.5.4.16). Catalysed by GTP cyclohydrolase IA: SPSK_07760.
(5) 7,8-Dihydroneopterin 3'-triphosphate <=> Dihydroneopterin phosphate. Reaction R04638. No gene is listed for this step.
(6) Dihydroneopterin phosphate <=> 7,8-Dihydroneopterin. Reaction R04621. No gene is listed for this step.
Alternative to steps 5-6: 7,8-Dihydroneopterin 3'-triphosphate <=> 7,8-Dihydroneopterin. 7,8-Dihydroneopterin 3'-triphosphate + 3 H2O <=> 7,8-Dihydroneopterin + 3 Orthophosphate (R04620, EC 3.1.3.1). Catalysed by alkaline phosphatase: SPSK_07246; alkaline phosphatase D: SPSK_02334.
(7) 7,8-Dihydroneopterin <=> 6-(Hydroxymethyl)-7,8-dihydropterin. Reaction R03504. No gene is listed for this step.
(8) 6-(Hydroxymethyl)-7,8-dihydropterin <=> 6-Hydroxymethyl-7,8-dihydropterin diphosphate. ATP + 6-(Hydroxymethyl)-7,8-dihydropterin <=> AMP + 6-Hydroxymethyl-7,8-dihydropterin diphosphate (R03503, EC 2.7.6.3). Catalysed by 2-amino-4-hydroxy-6-hydroxymethyldihydropteridine diphosphokinase / dihydropteroate synthase: SPSK_00484.
(9) From the product of step 7: 6-(Hydroxymethyl)-7,8-dihydropterin <=> Dihydropteroate. 6-(Hydroxymethyl)-7,8-dihydropterin + 4-Aminobenzoate <=> Dihydropteroate + H2O (R03066, EC 2.5.1.15). Catalysed by 2-amino-4-hydroxy-6-hydroxymethyldihydropteridine diphosphokinase / dihydropteroate synthase: SPSK_00484.
(10) From the product of step 8: 6-Hydroxymethyl-7,8-dihydropterin diphosphate <=> Dihydropteroate. 6-Hydroxymethyl-7,8-dihydropterin diphosphate + 4-Aminobenzoate <=> Diphosphate + Dihydropteroate (R03067, EC 2.5.1.15). Catalysed by 2-amino-4-hydroxy-6-hydroxymethyldihydropteridine diphosphokinase / dihydropteroate synthase: SPSK_00484.
(11) Dihydropteroate <=> Dihydrofolate. ATP + Dihydropteroate + L-Glutamate <=> ADP + Orthophosphate + Dihydrofolate (R02237, EC 6.3.2.12, 6.3.2.17). Catalysed by folylpolyglutamate synthase: SPSK_01059, SPSK_01120; dihydrofolate synthase: SPSK_04269.
(12) Dihydrofolate <=> Tetrahydrofolate. Tetrahydrofolate + NAD+ <=> Dihydrofolate + NADH + H+ (R00936, EC 1.5.1.3). Catalysed by dihydrofolate reductase: SPSK_07926. Alternatively: Tetrahydrofolate + NADP+ <=> Dihydrofolate + NADPH + H+ (R00939, EC 1.5.1.3). Catalysed by dihydrofolate reductase: SPSK_07926.

GPI-anchor biosynthesis, core oligosaccharide (module M00065, partly present)
(1) 1-Phosphatidyl-D-myo-inositol <=> (GlcNAc)1 (Ino-P)1. UDP-N-acetyl-D-glucosamine + 1-Phosphatidyl-D-myo-inositol <=> UDP + G00143 (R05916, EC 2.4.1.198). Catalysed by phosphatidylinositol N-acetylglucosaminyltransferase subunit A: SPSK_03242; phosphatidylinositol N-acetylglucosaminyltransferase subunit H: SPSK_01837; phosphatidylinositol N-acetylglucosaminyltransferase subunit C: SPSK_06009; phosphatidylinositol N-acetylglucosaminyltransferase subunit Q: SPSK_00438; phosphatidylinositol N-acetylglucosaminyltransferase subunit P: SPSK_09113; dolichol phosphate-mannose biosynthesis regulatory protein: SPSK_08145.
(2) (GlcNAc)1 (Ino-P)1 <=> (GlcN)1 (Ino-P)1. G00143 + H2O <=> G00144 + Acetate (R05917, EC 3.5.1.89). Catalysed by N-acetylglucosaminylphosphatidylinositol deacetylase: SPSK_06489, SPSK_07496.
(3) (GlcN)1 (Ino-P)1 <=> (GlcN)1 (Ino(acyl)-P)1. G00144 + Palmitoyl-CoA <=> G00145 + CoA (R05918, EC 2.3.-.-). Catalysed by glucosaminylphosphatidylinositol acyltransferase: SPSK_01104.
(4) (GlcN)1 (Ino(acyl)-P)1 <=> (GlcN)1 (Ino(acyl)-P)1 (Man)1. Dolichyl phosphate D-mannose + G00145 <=> Dolichyl phosphate + G00146 (R05919, EC 2.4.1.-). Catalysed by GPI mannosyltransferase 1 subunit M: SPSK_09150.
(5) (GlcN)1 (Ino(acyl)-P)1 (Man)1 <=> (GlcN)1 (Ino(acyl)-P)1 (Man)2. G00146 + Dolichyl phosphate D-mannose <=> G13128 + Dolichyl phosphate (R12350, EC 2.4.1.-). Catalysed by GPI mannosyltransferase 2: SPSK_09565.
(6) (GlcN)1 (Ino(acyl)-P)1 (Man)2 <=> (GlcN)1 (Ino(acyl)-P)1 (Man)2 (EtN)1 (P)1. G13128 + Phosphatidylethanolamine <=> G00148 + 1,2-Diacyl-sn-glycerol (R12351, EC 2.7.-.-). Catalysed by GPI ethanolamine phosphate transferase 1: SPSK_06954.
(7) (GlcN)1 (Ino(acyl)-P)1 (Man)2 (EtN)1 (P)1 <=> (GlcN)1 (Ino(acyl)-P)1 (Man)3 (EtN)1 (P)1. Dolichyl phosphate D-mannose + G00148 <=> Dolichyl phosphate + G00149 (R05922, EC 2.4.1.-). Catalysed by GPI mannosyltransferase 3: SPSK_01055.
(8) (GlcN)1 (Ino(acyl)-P)1 (Man)3 (EtN)1 (P)1 <=> (GlcN)1 (Ino(acyl)-P)1 (Man)3 (EtN)2 (P)2. Phosphatidylethanolamine + G00149 <=> 1,2-Diacyl-sn-glycerol + G13044 (R08107, EC 2.7.-.-). Catalysed by GPI ethanolamine phosphate transferase 3 subunit O: SPSK_08384.
(9) (GlcN)1 (Ino(acyl)-P)1 (Man)3 (EtN)2 (P)2 <=> (GlcN)1 (Ino(acyl)-P)1 (Man)3 (EtN)3 (P)3. Phosphatidylethanolamine + G13044 <=> 1,2-Diacyl-sn-glycerol + G13152 (R12702, EC 2.7.-.-). Catalysed by ethanolamine phosphate transferase 2 subunit G: SPSK_06993.

Heme biosynthesis, plants and bacteria, glutamate => heme (module M00121, partly present)
(1) L-Glutamate <=> L-Glutamyl-tRNA(Glu). tRNA(Glu) + L-Glutamate + ATP <=> L-Glutamyl-tRNA(Glu) + Diphosphate + AMP (R05578, EC 6.1.1.17). Catalysed by glutamyl-tRNA synthetase: SPSK_01513, SPSK_06017, SPSK_07248.
(2) L-Glutamyl-tRNA(Glu) <=> (S)-4-Amino-5-oxopentanoate. Reaction R04109. No gene is listed for this step.
(3) (S)-4-Amino-5-oxopentanoate <=> 5-Aminolevulinate. 5-Aminolevulinate <=> (S)-4-Amino-5-oxopentanoate (R02272, EC 5.4.3.8). Catalysed by glutamate-1-semialdehyde 2,1-aminomutase: SPSK_03305.
(4) 5-Aminolevulinate <=> Porphobilinogen. Reaction R00036 (SPSK_01192), as in step 2 of module M00868.
(5) Porphobilinogen <=> Hydroxymethylbilane. Reaction R00084 (SPSK_07740), as in step 3 of module M00868.
(6) Hydroxymethylbilane <=> Uroporphyrinogen III. Reaction R03165 (SPSK_00565), as in step 4 of module M00868.
(7) Uroporphyrinogen III <=> Coproporphyrinogen III. Reaction R03197 (SPSK_06300), as in step 5 of module M00868.
(8) Coproporphyrinogen III <=> Protoporphyrinogen IX. Reaction R03220 (SPSK_00274), as in step 6 of module M00868.
(9) Protoporphyrinogen IX <=> Protoporphyrin. Reaction R03222 (SPSK_08568), as in step 7 of module M00868.
(10) Protoporphyrin <=> Heme. Reaction R00310 (SPSK_09212), as in step 8 of module M00868.

Adenine ribonucleotide degradation, AMP => Urate (module M00958, partly present)
(1) AMP <=> IMP. AMP + H2O <=> IMP + Ammonia (R00181, EC 3.5.4.6). Catalysed by AMP deaminase: SPSK_01416.
(2) IMP <=> Inosine. IMP + H2O <=> Inosine + Orthophosphate (R01126, EC 3.1.3.5, 3.1.3.99, 3.1.3.-). Catalysed by 5'/3'-nucleotidase: SPSK_07579; IMP and pyridine-specific 5'-nucleotidase: SPSK_06243.
(3) From the substrate of step 1: AMP <=> Adenosine. AMP + H2O <=> Adenosine + Orthophosphate (R00183, EC 3.1.3.5). Catalysed by 5'/3'-nucleotidase: SPSK_07579.
(4) Adenosine <=> Inosine. Adenosine + H2O <=> Inosine + Ammonia (R01560, EC 3.5.4.4). Catalysed by adenosine deaminase CECR1: SPSK_01515, SPSK_05110.
(5) Inosine <=> Hypoxanthine. Reaction R01863. No gene is listed for this step.
(6) Hypoxanthine <=> Xanthine. Hypoxanthine + NAD+ + H2O <=> Xanthine + NADH + H+ (R01768, EC 1.17.1.4). Catalysed by xanthine dehydrogenase/oxidase: SPSK_00201. Alternatively: Hypoxanthine + Oxygen + H2O <=> Xanthine + Hydrogen peroxide (R01769, EC 1.17.3.2). Catalysed by xanthine dehydrogenase/oxidase: SPSK_00201.
(7) Xanthine <=> Urate. Xanthine + NAD+ + H2O <=> Urate + NADH + H+ (R02103, EC 1.17.1.4). Catalysed by xanthine dehydrogenase/oxidase: SPSK_00201. Alternatively: Xanthine + H2O + Oxygen <=> Urate + Hydrogen peroxide (R02107, EC 1.17.3.2). Catalysed by xanthine dehydrogenase/oxidase: SPSK_00201.

De novo pyrimidine biosynthesis, glutamine (+ PRPP) => UMP (module M00051, partly present)
(1) L-Glutamine <=> Carbamoyl phosphate. 2 ATP + L-Glutamine + HCO3- + H2O <=> 2 ADP + Orthophosphate + L-Glutamate + Carbamoyl phosphate (R00575, EC 6.3.5.5). Catalysed by carbamoyl-phosphate synthase large subunit: SPSK_05845; carbamoyl-phosphate synthase small subunit: SPSK_01077; carbamoyl-phosphate synthase / aspartate carbamoyltransferase: SPSK_00652.
(2) Carbamoyl phosphate <=> N-Carbamoyl-L-aspartate. Carbamoyl phosphate + L-Aspartate <=> Orthophosphate + N-Carbamoyl-L-aspartate (R01397, EC 2.1.3.2). Catalysed by carbamoyl-phosphate synthase / aspartate carbamoyltransferase: SPSK_00652.
(3) N-Carbamoyl-L-aspartate <=> (S)-Dihydroorotate. (S)-Dihydroorotate + H2O <=> N-Carbamoyl-L-aspartate (R01993, EC 3.5.2.3). Catalysed by dihydroorotase: SPSK_01712.
(4) (S)-Dihydroorotate <=> Orotate. (S)-Dihydroorotate + Fumarate <=> Orotate + Succinate (R01867, EC 1.3.98.1). Catalysed by dihydroorotate dehydrogenase (fumarate): SPSK_01211. Alternatively: (S)-Dihydroorotate + Quinone <=> Orotate + Hydroquinone (R01868, EC 1.3.5.2). Catalysed by dihydroorotate dehydrogenase: SPSK_08999.
(5) Orotate + 5-Phospho-alpha-D-ribose 1-diphosphate <=> Orotidine 5'-phosphate. Orotidine 5'-phosphate + Diphosphate <=> Orotate + 5-Phospho-alpha-D-ribose 1-diphosphate (R01870, EC 2.4.2.10). Catalysed by orotate phosphoribosyltransferase: SPSK_00591; uridine monophosphate synthetase: SPSK_09252.
(6) Orotidine 5'-phosphate <=> UMP. Orotidine 5'-phosphate <=> UMP + CO2 (R00965, EC 4.1.1.23). Catalysed by uridine monophosphate synthetase: SPSK_09252.

Photorespiration (module M00532, partly present)
(1) D-Ribulose 1,5-bisphosphate <=> 2-Phosphoglycolate + 3-Phospho-D-glycerate. Reaction R03140. No gene is listed for this step.
(2) 2-Phosphoglycolate <=> Glycolate. Reaction R01334. No gene is listed for this step.
(3) Glycolate + Oxygen <=> Glyoxylate + Hydrogen peroxide. Reaction R00475. No gene is listed for this step.
(4) Hydrogen peroxide => Oxygen. 2 Hydrogen peroxide <=> Oxygen + 2 H2O (R00009, EC 1.11.1.6). Catalysed by catalase: SPSK_06226, SPSK_07139, SPSK_07775, SPSK_09132.
(5) From the product of step 3: Glyoxylate + L-Glutamate <=> 2-Oxoglutarate + Glycine. Glycine + 2-Oxoglutarate <=> Glyoxylate + L-Glutamate (R00372, EC 2.6.1.44). Catalysed by alanine-glyoxylate transaminase / serine-glyoxylate transaminase / serine-pyruvate transaminase: SPSK_01601.
Alternative to step 5: Glyoxylate <=> Glycine. L-Alanine + Glyoxylate <=> Pyruvate + Glycine (R00369, EC 2.6.1.44). Catalysed by alanine-glyoxylate transaminase / serine-glyoxylate transaminase / serine-pyruvate transaminase: SPSK_01601.
(6) Glycine <=> L-Serine. Reaction R00945 (SPSK_00503, SPSK_08885), as in step 1 of module M00141.
(7) L-Serine + Glyoxylate <=> Hydroxypyruvate + Glycine (R00588, EC 2.6.1.45). Catalysed by alanine-glyoxylate transaminase / serine-glyoxylate transaminase / serine-pyruvate transaminase: SPSK_01601.
(8) Hydroxypyruvate <=> D-Glycerate. D-Glycerate + NAD+ <=> Hydroxypyruvate + NADH + H+ (R01388, EC 1.1.1.26). Catalysed by glyoxylate reductase: SPSK_06422, SPSK_07683, SPSK_07753, SPSK_09517.
(9) D-Glycerate <=> 3-Phospho-D-glycerate. ATP + D-Glycerate <=> ADP + 3-Phospho-D-glycerate (R01514, EC 2.7.1.31). Catalysed by D-glycerate 3-kinase: SPSK_01867.
(10) From the product of step 7: Glycine <=> Ammonia. Reaction R01221 (SPSK_02189, SPSK_00489, SPSK_00803, SPSK_08007), as in step 4 of module M00621.

Siroheme biosynthesis, glutamyl-tRNA => siroheme (module M00846, partly present)
(1) L-Glutamyl-tRNA(Glu) <=> (S)-4-Amino-5-oxopentanoate. Reaction R04109. No gene is listed for this step.
(2) (S)-4-Amino-5-oxopentanoate <=> 5-Aminolevulinate. Reaction R02272 (SPSK_03305), as in step 3 of module M00121.
(3) 5-Aminolevulinate <=> Porphobilinogen. Reaction R00036 (SPSK_01192), as in step 2 of module M00868.
(4) Porphobilinogen <=> Hydroxymethylbilane. Reaction R00084 (SPSK_07740), as in step 3 of module M00868.
(5) Hydroxymethylbilane <=> Uroporphyrinogen III. Reaction R03165 (SPSK_00565), as in step 4 of module M00868.
(6) Uroporphyrinogen III <=> Precorrin 2. 2 S-Adenosyl-L-methionine + Uroporphyrinogen III <=> 2 S-Adenosyl-L-homocysteine + Precorrin 2 (R03194, EC 2.1.1.107). Catalysed by uroporphyrin-III C-methyltransferase: SPSK_08942.
(7) Precorrin 2 <=> Sirohydrochlorin. Precorrin 2 + NAD+ <=> Sirohydrochlorin + NADH + H+ (R03947, EC 1.3.1.76). Catalysed by precorrin-2 dehydrogenase / sirohydrochlorin ferrochelatase: SPSK_09667.
(8) Sirohydrochlorin <=> Siroheme. Siroheme + 2 H+ <=> Fe2+ + Sirohydrochlorin (R02864, EC 4.99.1.4). Catalysed by precorrin-2 dehydrogenase / sirohydrochlorin ferrochelatase: SPSK_09667.

Heme biosynthesis, bacteria, glutamyl-tRNA => coproporphyrin III => heme (module M00926, partly present)
(1) L-Glutamyl-tRNA(Glu) <=> (S)-4-Amino-5-oxopentanoate. Reaction R04109. No gene is listed for this step.
(2) (S)-4-Amino-5-oxopentanoate <=> 5-Aminolevulinate. Reaction R02272 (SPSK_03305), as in step 3 of module M00121.
(3) 5-Aminolevulinate <=> Porphobilinogen. Reaction R00036 (SPSK_01192), as in step 2 of module M00868.
(4) Porphobilinogen <=> Hydroxymethylbilane. Reaction R00084 (SPSK_07740), as in step 3 of module M00868.
(5) Hydroxymethylbilane <=> Uroporphyrinogen III. Reaction R03165 (SPSK_00565), as in step 4 of module M00868.
(6) Uroporphyrinogen III <=> Coproporphyrinogen III. Reaction R03197 (SPSK_06300), as in step 5 of module M00868.
(7) Coproporphyrinogen III <=> Coproporphyrin III. Coproporphyrinogen III + 3 Oxygen <=> Coproporphyrin III + 3 Hydrogen peroxide (R04178, EC 1.3.3.15). Catalysed by protoporphyrinogen/coproporphyrinogen III oxidase: SPSK_08568.
(8) Coproporphyrin III <=> Fe-coproporphyrin III. Fe-coproporphyrin III + 2 H+ <=> Coproporphyrin III + Fe2+ (R11329, EC 4.99.1.9). Catalysed by protoporphyrin/coproporphyrin ferrochelatase: SPSK_09212.
(9) Fe-coproporphyrin III <=> Heme. Reaction R11522. No gene is listed for this step.

Riboflavin biosynthesis, fungi, GTP => riboflavin/FMN/FAD (module M00911, partly present)
(1) GTP <=> 2,5-Diamino-6-(5-phospho-D-ribosylamino)pyrimidin-4(3H)-one. GTP + 4 H2O <=> Formate + 2,5-Diamino-6-(5-phospho-D-ribosylamino)pyrimidin-4(3H)-one + 2 Orthophosphate (R00425, EC 3.5.4.25). Catalysed by GTP cyclohydrolase II: SPSK_09268.
(2) 2,5-Diamino-6-(5-phospho-D-ribosylamino)pyrimidin-4(3H)-one => 2,5-Diamino-6-(5-phospho-D-ribitylamino)pyrimidin-4(3H)-one. 2,5-Diamino-6-(5-phospho-D-ribosylamino)pyrimidin-4(3H)-one + NADH + H+ <=> 2,5-Diamino-6-(5-phospho-D-ribitylamino)pyrimidin-4(3H)-one + NAD+ (R09375, EC 1.1.1.302). Catalysed by 2,5-diamino-6-(ribosylamino)-4(3H)-pyrimidinone 5'-phosphate reductase: SPSK_03569. Alternatively: 2,5-Diamino-6-(5-phospho-D-ribosylamino)pyrimidin-4(3H)-one + NADPH + H+ <=> 2,5-Diamino-6-(5-phospho-D-ribitylamino)pyrimidin-4(3H)-one + NADP+ (R09376, EC 1.1.1.302). Catalysed by 2,5-diamino-6-(ribosylamino)-4(3H)-pyrimidinone 5'-phosphate reductase: SPSK_03569.
(3) 2,5-Diamino-6-(5-phospho-D-ribitylamino)pyrimidin-4(3H)-one <=> 5-Amino-6-(5'-phospho-D-ribitylamino)uracil. Reaction R09377. No gene is listed for this step.
(4) 5-Amino-6-(5'-phospho-D-ribitylamino)uracil <=> 5-Amino-6-(1-D-ribitylamino)uracil. Reaction R07280. No gene is listed for this step.
(5) New starting compound: D-Ribulose 5-phosphate <=> L-3,4-Dihydroxybutan-2-one 4-phosphate. D-Ribulose 5-phosphate <=> L-3,4-Dihydroxybutan-2-one 4-phosphate + Formate (R07281, EC 4.1.99.12). Catalysed by 3,4-dihydroxy 2-butanone 4-phosphate synthase: SPSK_05491.
